fatty acid beta-oxidation II (peroxisome) in Parabacteroides merdae
Subsystem of 46503.2312 (emmamglass/PATHGENN), a genome-scale metabolic model of Parabacteroides merdae. It holds 3 reactions and 2 genes.
The model file names no subsystems; reactions are grouped by the subsystem or pathway that their identifiers have in BiGG, VMH, KEGG or MetaCyc, so a group may be only a fragment of its pathway.
The model names genes by KEGG entries, such as lbj:LBJ_1648. These are probably homologs, not this organism's own genes.

reaction | equation | compartment | EC | gene rule | PMID
Acyl-Coa Oxidase | Myristoyl-CoA + O2 -> (2E)-Tetradecenoyl-CoA + H2O2 | cytosol | 1.3.3.6 | lbj:LBJ_1648 | -
Acyl-Coa Oxidase | O2 + Palmitoyl-CoA -> (2E)-Hexadecenoyl-CoA + H2O2 | cytosol | 1.3.3.6 | lbj:LBJ_1648 | -
Acyl-Coa Oxidase | Hexanoyl-CoA + O2 -> (2E)-Hexenoyl-CoA + H2O2 | cytosol | 1.3.3.6 | lbj:LBJ_1648 or fnu:FN1424 | -